A KEGG organism pathway
Organism: Brucella abortus bv. 1 9-941 (Prokaryotes > Bacteria > Alphaproteobacteria > Brucella)
Derived from the reference map by orthology, which does not show that the pathway is active here.

Reaction sequence 1:
(1) Sulfate => Adenylyl sulfate. ATP + Sulfate <=> Diphosphate + Adenylyl sulfate (R00529, EC 2.7.7.4). Catalysed by bifunctional enzyme CysN/CysC: cysNC (BruAb1_0189); sulfate adenylyltransferase subunit 2: cysD (BruAb1_0188).
(2) Adenylyl sulfate => 3'-Phosphoadenylyl sulfate. ATP + Adenylyl sulfate <=> ADP + 3'-Phosphoadenylyl sulfate (R00509, EC 2.7.1.25). Catalysed by bifunctional enzyme CysN/CysC: cysNC.
(3) 3'-Phosphoadenylyl sulfate => Sulfite. Thioredoxin + 3'-Phosphoadenylyl sulfate <=> Thioredoxin disulfide + Sulfite + Adenosine 3',5'-bisphosphate (R02021, EC 1.8.4.8). Catalysed by phosphoadenosine phosphosulfate reductase: cysH (BruAb1_0178).
(4) Sulfite => Hydrogen sulfide. Hydrogen sulfide + 3 NADP+ + 3 H2O <=> Sulfite + 3 NADPH + 3 H+ (R00858, EC 1.8.1.2). Catalysed by sulfite reductase (NADPH) hemoprotein beta-component: cysI (BruAb1_0177).

Further reactions:
  Thiosulfate => Tetrathionate. 2 Thiosulfate + 2 Ferricytochrome c <=> Tetrathionate + 2 Ferrocytochrome c (R00029, EC 1.8.2.2). Catalysed by thiosulfate dehydrogenase: BruAb2_0829.
  Hydrogen sulfide => L-Cysteine. O-Acetyl-L-serine + Hydrogen sulfide <=> L-Cysteine + Acetate (R00897, EC 2.5.1.47). Catalysed by cysteine synthase: BruAb1_1058.

This pathway is Sulfur cycle - Brucella abortus bv. 1 9-941.
KEGG pathway bmb01320
Class: Pathway map

Modules complete in this genome:
  Cysteine biosynthesis, serine => cysteine (M00021)
